# Cardiolipin Biosynthesis CL(12:0/i-13:0/i-13:0/i-21:0) (SMP0620276)

Organism: Rattus norvegicus
Category: Metabolite Pathway / Metabolic
Propagated by homology from SMP0193381

## Summary
Cardiolipin (CL) is an important component of the inner mitochondrial membrane where it constitutes about 20% of the total lipid composition. It is essential for the optimal function of numerous enzymes that are involved in mitochondrial energy metabolism (Wikipedia). Cardiolipin biosynthesis occurs mainly in the mitochondria, but there also exists an alternative synthesis route for CDP-diacylglycerol that takes place in the endoplasmic reticulum. This second route may supplement this pathway. All membrane-localized enzymes are coloured dark green in the image. First, dihydroxyacetone phosphate (or glycerone phosphate) from glycolysis is used by the cytosolic enzyme glycerol-3-phosphate dehydrogenase [NAD(+)] to synthesize sn-glycerol 3-phosphate. Second, the mitochondrial outer membrane enzyme glycerol-3-phosphate acyltransferase esterifies an acyl-group to the sn-1 position of sn-glycerol 3-phosphate to form 1-acyl-sn-glycerol 3-phosphate (lysophosphatidic acid or LPA). Third, the enzyme 1-acyl-sn-glycerol-3-phosphate acyltransferase converts LPA into phosphatidic acid (PA or 1,2-diacyl-sn-glycerol 3-phosphate) by esterifying an acyl-group to the sn-2 position of the glycerol backbone. PA is then transferred to the inner mitochondrial membrane to continue cardiolipin synthesis. Fourth, magnesium-dependent phosphatidate cytidylyltransferase catalyzes the conversion of PA into CDP-diacylglycerol. Fifth, CDP-diacylglycerol--glycerol-3-phosphate 3-phosphatidyltransferase synthesizes phosphatidylglycerophosphate (PGP). Sixth, phosphatidylglycerophosphatase and protein-tyrosine phosphatase dephosphorylates PGP to form phosphatidylglycerol (PG). Last, cardiolipin synthase catalyzes the synthesis of cardiolipin by transferring a phosphatidyl group from a second CDP-diacylglycerol to PG. It requires a divalent metal cation cofactor.

## References
PMID 15057822, PMID 22673903, PMID 15489334, PMID 15632090